iNL895 (YeastsModels): Reactions with no subsystem (part 1 of 6)
Organism: Yarrowia lipolytica
1296 reactions and 631 genes.

- (R,R)-2,3-butanediol + NAD <-> (R)-acetoin + H+ + NADH in the cytoplasm. (R,R)-butanediol dehydrogenase, encoded by YALI0D01738g or YALI0C06171g or YALI0E12463g or YALI0A15147g or YALI0F25003g or YALI0F08129g or YALI0B08404g or YALI0E19921g or YALI0F29623g.
- 2-dehydropantoate + H+ + NADPH -> (R)-pantoate + NADP(+) in the mitochondrion. 2-dehydropantoate 2-reductase, encoded by YALI0D03135g.
- acetaldehyde + NADP(+) + H2O -> acetate + 2 H+ + NADPH in the mitochondrion. aldehyde dehydrogenase (acetylaldehyde, NADP), encoded by YALI0C03025g or YALI0E00264g.
- acetate + ATP + CoA -> acetyl-CoA + AMP + pyrophosphate in the mitochondrion. acetyl-CoA synthetase, encoded by YALI0F05962g.
- 3-methyl-2-oxobutanoate + acetyl-CoA + H2O -> 2-isopropylmalate + CoA + H+ in the mitochondrion. 2-isopropylmalate synthase, encoded by YALI0B07447g.
- acetyl-CoA + acyl-carrier protein <-> acetyl-[acyl-carrier protein] + CoA in the mitochondrion. acetyl-CoA ACP transacylase, encoded by YALI0F30679g and YALI0A19096g and YALI0C19624g and (YALI0D14850g or YALI0D24629g) and YALI0F29975g and YALI0E18590g.
- acetyl-[acyl-carrier protein] + 3 carboxyacetyl-[acyl-carrier protein] + 9 H+ + 6 NADPH -> 3 CO2 + 6 NADP(+) + octanoyl-[acyl-carrier protein] + 3 H2O + 3 acyl-carrier protein in the mitochondrion. fatty acyl-ACP synthase (n-C8:0ACP), lumped reaction, encoded by YALI0F30679g and YALI0A19096g and YALI0C19624g and (YALI0D14850g or YALI0D24629g) and YALI0F29975g and YALI0E18590g.
- indol-3-ylacetaldehyde + NADP(+) + H2O -> 2 H+ + indole-3-acetate + NADPH in the mitochondrion. aldehyde dehydrogenase (indole-3-acetaldehyde, NADP), encoded by YALI0C03025g or YALI0E00264g.
- L-glutamic 5-semialdehyde + NADP(+) + H2O -> 2 H+ + L-glutamate + NADPH in the mitochondrion. D1-pyrroline-5-carboxylate dehydrogenase, encoded by YALI0B09647g.
- 2-acetamido-5-oxopentanoate + L-glutamate -> 2-oxoglutarate + N(2)-acetyl-L-ornithine in the mitochondrion. acteylornithine transaminase, encoded by YALI0D22847g.
- 2-oxoglutarate + L-aspartate <-> L-glutamate + oxaloacetate(2-) in the mitochondrion. aspartate transaminase, encoded by YALI0F29337g.
- ATP + L-glutamate + tRNA(Glu), mitchondrial -> AMP + pyrophosphate + Glu-tRNA(Glu) in the mitochondrion. glutamyl-tRNA synthetase, encoded by YALI0E17919g.
- Glu-tRNA(Glu) -> protein in the mitochondrion. protein production, no gene assigned.
- 2-oxoglutarate + L-isoleucine <-> (S)-3-methyl-2-oxopentanoate + L-glutamate in the mitochondrion. isoleucine transaminase, encoded by YALI0D01265g.
- (S)-3-methyl-2-oxopentanoate -> fatty acid in the mitochondrion. isa fatty acid, no gene assigned.
- 1-acylglycerophosphocholine + fatty acid <-> phosphatidylcholine + H2O in the mitochondrion. lysophosphatidylcholine acyltransferase, encoded by YALI0C14036g.
- 2-oxoglutarate + L-alanine <-> L-glutamate + pyruvate in the mitochondrion. L-alanine transaminase, encoded by YALI0D06325g.
- 2-oxoglutarate + L-leucine <-> 4-methyl-2-oxopentanoate + L-glutamate in the mitochondrion. leucine transaminase, encoded by YALI0D01265g.
- acetyl-CoA + L-glutamate -> CoA + H+ + N-acetyl-L-glutamate(2-) in the mitochondrion. N-acteylglutamate synthase, encoded by YALI0B16390g or YALI0E13057g.
- ATP + N-acetyl-L-glutamate(2-) -> ADP + N-acetyl-L-gamma-glutamyl phosphate in the mitochondrion. acetylglutamate kinase, encoded by YALI0B17666g.
- H+ + N-acetyl-L-gamma-glutamyl phosphate + NADPH -> 2-acetamido-5-oxopentanoate + NADP(+) + phosphate in the mitochondrion. N-acetyl-g-glutamyl-phosphate reductase, encoded by YALI0B17666g.
- isocitrate(3-) + NADP(+) -> 2-oxoglutarate + CO2 + NADPH in the mitochondrion. isocitrate dehydrogenase (NADP+), encoded by YALI0F04095g.
- 2-oxoglutarate + acetyl-CoA + H2O -> CoA + H+ + homocitrate(3-) in the mitochondrion. homocitrate synthase, no gene assigned. PMID 18846089.
- homocitrate(3-) <-> but-1-ene-1,2,4-tricarboxylic acid + H2O in the mitochondrion. 2-methylcitrate dehydratase, encoded by YALI0E02728g.
- but-1-ene-1,2,4-tricarboxylic acid + H2O <-> homoisocitrate(3-) in the mitochondrion. homoacontinate hydratase, encoded by YALI0E02728g.
- homoisocitrate(3-) + NAD <-> 2-oxaloglutaric acid + H+ + NADH in the mitochondrion. homoisocitrate dehydrogenase, encoded by YALI0D10593g.
- 2-oxaloglutaric acid + H+ <-> 2-oxoadipic acid + CO2 in the mitochondrion. non-enzymatic reaction, no gene assigned. PMID 18846089.
- 2-oxoglutarate + erythro-4-hydroxy-L-glutamic acid -> 4-hydroxy-2-oxoglutarate(2-) + L-glutamate in the mitochondrion. L-erythro-4-hydroxyglutamate:2-oxoglutarate aminotransferase, encoded by YALI0F29337g.
- L-glutamate + N(2)-acetyl-L-ornithine -> N-acetyl-L-glutamate(2-) + ornithine in the mitochondrion. ornithine transacetylase, encoded by YALI0E13057g.
- 3-(4-hydroxyphenyl)pyruvate + L-glutamate -> 2-oxoglutarate + L-tyrosine in the mitochondrion. tyrosine transaminase, encoded by YALI0F29337g.
- 2-oxoglutarate + H+ + lipoamide <-> CO2 + S(8)-succinyldihydrolipoamide in the mitochondrion. oxoglutarate dehydrogenase (lipoamide), encoded by YALI0E16929g and YALI0D20768g and YALI0E33517g.
- CoA + S(8)-succinyldihydrolipoamide -> dihydrolipoamide + succinyl-CoA in the mitochondrion. oxoglutarate dehydrogenase (dihydrolipoamide S-succinyltransferase), encoded by YALI0E16929g and YALI0D20768g and YALI0E33517g.
- dihydrolipoamide + NAD <-> H+ + lipoamide + NADH in the mitochondrion. glycine-cleavage complex (lipoamide), encoded by (YALI0E16929g or YALI0E00242g) and (YALI0E33517g or YALI0E00242g) and (YALI0E16929g or YALI0F02849g) and (YALI0E33517g or YALI0F02849g) and YALI0D20768g and (YALI0E16929g or YALI0A09856g) and (YALI0E33517g or YALI0A09856g).
- L-glycine + H+ + lipoamide <-> CO2 + S(8)-aminomethyldihydrolipoamide in the mitochondrion. glycine-cleavage complex (lipoamide), encoded by YALI0E00242g and YALI0F02849g and YALI0D20768g and YALI0A09856g.
- THF + S(8)-aminomethyldihydrolipoamide -> 5,10-methylenetetrahydrofolate(2-) + ammonium + dihydrolipoamide in the mitochondrion. glycine-cleavage system (lipoamide), encoded by YALI0E00242g and YALI0F02849g and YALI0D20768g and YALI0A09856g.
- THF + L-serine <-> 5,10-methylenetetrahydrofolate(2-) + L-glycine + H2O in the mitochondrion. glycine hydroxymethyltransferase, encoded by YALI0D22484g.
- 5,10-methylenetetrahydrofolate(2-) + NADP(+) <-> 5,10-methenyl-THF + NADPH in the mitochondrion. methylenetetrahydrofolate dehydrogenase (NADP), encoded by YALI0F30745g or YALI0E01056g.
- 5,10-methenyl-THF + H2O <-> 10-formyl-THF + H+ in the mitochondrion. methenyltetrahydrifikate cyclohydrolase, encoded by YALI0F30745g or YALI0E01056g.
- 10-formyl-THF + Met-tRNA(Met) -> THF + fMet-tRNA(fMet) + H+ in the mitochondrion. methionyl-tRNA formyltransferase, encoded by YALI0F06820g.
- THF + ATP + formate -> 10-formyl-THF + ADP + phosphate in the mitochondrion. formate-tetrahydrofolate ligase, encoded by YALI0F30745g or YALI0E01056g.
- THF + L-glycine + NAD -> 5,10-methylenetetrahydrofolate(2-) + ammonium + CO2 + NADH in the mitochondrion. glycine cleavage system, encoded by YALI0E00242g and YALI0F02849g and YALI0D20768g and YALI0A09856g.
- THF + H+ + S(8)-aminomethyldihydrolipoylprotein -> 5,10-methylenetetrahydrofolate(2-) + ammonium + dihydrolipoylprotein in the mitochondrion. glycine-cleavage complex (lipoylprotein), encoded by YALI0E00242g and YALI0F02849g and YALI0D20768g and YALI0A09856g.
- dihydrolipoylprotein + NAD <-> H+ + lipoylprotein + NADH in the mitochondrion. glycine-cleavage complex (lipoylprotein), encoded by YALI0E00242g and YALI0F02849g and YALI0D20768g and YALI0A09856g.
- L-glycine + H+ + lipoylprotein <-> CO2 + S(8)-aminomethyldihydrolipoylprotein in the mitochondrion. glycine-cleavage complex (lipoylprotein), encoded by YALI0E00242g and YALI0F02849g and YALI0D20768g and YALI0A09856g.
- fMet-tRNA(fMet) -> protein in the mitochondrion. protein production, no gene assigned.
- 5,10-methenyl-THF + H2O -> 5-formyltetrahydrofolic acid + H+ in the mitochondrion. tetrahydrofolate aminomethyltransferase, encoded by YALI0E00242g and YALI0E27005g and YALI0F02849g and YALI0F20702g and YALI0A09856g.
- 5-formyltetrahydrofolic acid + ATP -> 5,10-methenyl-THF + ADP + phosphate in the mitochondrion. 5-formethyltetrahydrofolate cyclo-ligase, no gene assigned. PMID 18846089.
- L-glycine + H+ + succinyl-CoA -> 5-aminolevulinate + CO2 + CoA in the mitochondrion. 5-aminolevulinate synthase, encoded by YALI0C06083g.
- ATP + CoA + succinate <-> ADP + phosphate + succinyl-CoA in the mitochondrion. succinate-CoA ligase (ADP-forming), encoded by YALI0D04741g and YALI0E24013g.
- 2-oxoglutarate + L-valine <-> 3-methyl-2-oxobutanoate + L-glutamate in the mitochondrion. valine transaminase, mitochondiral, encoded by YALI0D01265g.
- ATP + L-tyrosine + tRNA(Tyr), mitchondrial -> AMP + pyrophosphate + Tyr-tRNA(Tyr) in the mitochondrion. tyrosyl-tRNA synthetase, encoded by YALI0E29139g.
- Tyr-tRNA(Tyr) -> protein in the mitochondrion. protein production, no gene assigned.
- NADP(+) + trans-4-hydroxy-L-proline -> 1-pyrroline-3-hydroxy-5-carboxylic acid + 2 H+ + NADPH in the mitochondrion. L-hydroxyproline dehydrogenase (NADP), encoded by YALI0B09647g.
- 1-pyrroline-3-hydroxy-5-carboxylic acid + NAD + 2 H2O -> erythro-4-hydroxy-L-glutamic acid + H+ + NADH in the mitochondrion. L-1-pyrroline-3-hydroxy-5-carboxylate dehydrogenase, encoded by YALI0B09647g.
- L-4-hydroxyglutamic semialdehyde + NAD + H2O <-> erythro-4-hydroxy-L-glutamic acid + 2 H+ + NADH in the mitochondrion. L-4-hydroxyglutamate semialdehyde dehydrogenase, encoded by YALI0B09647g.
- 1-pyrroline-3-hydroxy-5-carboxylic acid + H+ + H2O <-> L-4-hydroxyglutamic semialdehyde in the mitochondrion. L-1-pyrroline-3-hydroxy-5-carboxylate spontaneous conversion to L-4-hydroxyglutamate semialdehyde, no gene assigned. PMID 18846089.
- (S)-malate + NADP(+) -> CO2 + NADPH + pyruvate in the mitochondrion. malic enzyme (NADP), encoded by YALI0E18634g.
- 2-oxobutanoate + H+ + pyruvate -> (S)-2-acetyl-2-hydroxybutanoate + CO2 in the mitochondrion. 2-aceto-2-hydroxybutanoate synthase, encoded by YALI0C09636g and (YALI0C00253g or YALI0D06930g).
- (S)-2-acetyl-2-hydroxybutanoate + H+ + NADPH -> (2R,3R)-2,3-dihydroxy-3-methylpentanoate + NADP(+) in the mitochondrion. ketol-acid reductoisomerase (2-aceto-2-hydroxybutanoate), encoded by YALI0D03135g.
- (2R,3R)-2,3-dihydroxy-3-methylpentanoate -> (S)-3-methyl-2-oxopentanoate + H2O in the mitochondrion. dihydroxy-acid dehydratase (2,3-dihydroxy-3-methylpentanoate), encoded by YALI0C23408g.
- NADP(+) + H2O -> NAD + phosphate in the mitochondrion. NADP phosphatase, no gene assigned. PMID 18846089.
- H+ + 2 pyruvate -> 2-acetyllactic acid + CO2 in the mitochondrion. acetolactate synthase, encoded by YALI0C09636g and (YALI0C00253g or YALI0D06930g).
- 2-acetyllactic acid + H+ + NADPH -> (R)-2,3-dihydroxy-3-methylbutanoate + NADP(+) in the mitochondrion. acetohydroxy acid isomeroreductase, encoded by YALI0D03135g.
- (R)-2,3-dihydroxy-3-methylbutanoate -> 3-methyl-2-oxobutanoate + H2O in the mitochondrion. dihydroxy-acid dehydratase (2,3-dihydroxy-3-methylbutanoate), encoded by YALI0C23408g.
- CoA + NAD + pyruvate -> acetyl-CoA + CO2 + NADH in the mitochondrion. pyruvate dehydrogenase, encoded by YALI0E27005g and YALI0F20702g and YALI0D20768g and YALI0B09845g and YALI0D23683g.
- 2 acetyl-CoA -> acetoacetyl-CoA + CoA in the mitochondrion. acetyl-CoA C-acetyltransferase, encoded by YALI0B08536g.
- 3-hydroxy-3-methylglutaryl-CoA + CoA + H+ <-> acetoacetyl-CoA + acetyl-CoA + H2O in the mitochondrion. hydroxymethylglutaryl CoA synthase, encoded by YALI0F30481g.
- acetyl-CoA + ATP + bicarbonate <-> ADP + H+ + malonyl-CoA + phosphate in the mitochondrion. acetyl-Coa carboxylase, encoded by YALI0C11407g.
- malonyl-CoA + acyl-carrier protein <-> carboxyacetyl-[acyl-carrier protein] + CoA in the mitochondrion. malonyl-CoA-ACP transacylase, encoded by YALI0F30679g and YALI0A19096g and YALI0C19624g and (YALI0D14850g or YALI0D24629g) and YALI0F29975g and YALI0E18590g.
- carboxyacetyl-[acyl-carrier protein] + 3 H+ + 2 NADPH + octanoyl-[acyl-carrier protein] -> CO2 + decanoyl-[acyl-carrier protein] + 2 NADP(+) + H2O + acyl-carrier protein in the mitochondrion. fatty-acyl-ACP synthase (n-C10:0ACP), encoded by YALI0F30679g and YALI0A19096g and YALI0C19624g and (YALI0D14850g or YALI0D24629g) and YALI0F29975g and YALI0E18590g.
- carboxyacetyl-[acyl-carrier protein] + decanoyl-[acyl-carrier protein] + 3 H+ + 2 NADPH -> CO2 + lauroyl-[acyl-carrier protein] + 2 NADP(+) + H2O + acyl-carrier protein in the mitochondrion. fatty-acyl-ACP synthase (n-C12:0ACP), encoded by YALI0F30679g and YALI0A19096g and YALI0C19624g and (YALI0D14850g or YALI0D24629g) and YALI0F29975g and YALI0E18590g.
- carboxyacetyl-[acyl-carrier protein] + 3 H+ + lauroyl-[acyl-carrier protein] + 2 NADPH -> CO2 + myristoyl-[acyl-carrier protein] + 2 NADP(+) + H2O + acyl-carrier protein in the mitochondrion. fatty-acyl-ACP synthase (n-C14:0ACP), encoded by YALI0F30679g and YALI0A19096g and YALI0C19624g and (YALI0D14850g or YALI0D24629g) and YALI0F29975g and YALI0E18590g.
- carboxyacetyl-[acyl-carrier protein] + 3 H+ + myristoyl-[acyl-carrier protein] + 2 NADPH -> CO2 + 2 NADP(+) + palmitoyl-[acyl-carrier protein] + H2O + acyl-carrier protein in the mitochondrion. fatty-acyl-ACP synthase (n-C16:0ACP), encoded by YALI0F30679g and YALI0A19096g and YALI0C19624g and (YALI0D14850g or YALI0D24629g) and YALI0F29975g and YALI0E18590g.
- carboxyacetyl-[acyl-carrier protein] + 3 H+ + 2 NADPH + palmitoyl-[acyl-carrier protein] -> CO2 + 2 NADP(+) + stearoyl-[acyl-carrier protein] + H2O + acyl-carrier protein in the mitochondrion. fatty-acyl-ACP synthase (n-C18:0ACP), encoded by YALI0F30679g and YALI0A19096g and YALI0C19624g and (YALI0D14850g or YALI0D24629g) and YALI0F29975g and YALI0E18590g.
- carboxyacetyl-[acyl-carrier protein] + 4 H+ + 3 NADPH + oxygen + palmitoyl-[acyl-carrier protein] -> CO2 + cis-vaccenoyl-[acyl-carrier protein] + 3 NADP(+) + 3 H2O + acyl-carrier protein in the mitochondrion. fatty-acyl-ACP synthase (n-C18:1ACP), encoded by YALI0F30679g and YALI0A19096g and YALI0C19624g and (YALI0D14850g or YALI0D24629g) and YALI0F29975g and YALI0E18590g.
- carboxyacetyl-[acyl-carrier protein] + 5 H+ + 4 NADPH + 2 oxygen + palmitoyl-[acyl-carrier protein] -> CO2 + 4 NADP(+) + octadec-9-ynoyl-[acyl-carrier protein] + 5 H2O + acyl-carrier protein in the mitochondrion. fatty-acyl-ACP synthase (n-C18:2ACP), encoded by YALI0F30679g and YALI0A19096g and YALI0C19624g and (YALI0D14850g or YALI0D24629g) and YALI0F29975g and YALI0E18590g.
- carboxyacetyl-[acyl-carrier protein] + 4 H+ + myristoyl-[acyl-carrier protein] + 3 NADPH + oxygen -> CO2 + cis-palmitoleoyl-[acyl-carrier protein] + 3 NADP(+) + 3 H2O + acyl-carrier protein in the mitochondrion. fatty-acyl-ACP synthase (n-C16:1ACP), encoded by YALI0F30679g and YALI0A19096g and YALI0C19624g and (YALI0D14850g or YALI0D24629g) and YALI0F29975g and YALI0E18590g.
- carboxyacetyl-[acyl-carrier protein] + 4 H+ + lauroyl-[acyl-carrier protein] + 3 NADPH + oxygen -> (Z)-tetradec-7-enoyl-[acyl-carrier protein] + CO2 + 3 NADP(+) + 3 H2O + acyl-carrier protein in the mitochondrion. fatty-acyl-ACP synthase (n-C14:1ACP), encoded by YALI0F30679g and YALI0A19096g and YALI0C19624g and (YALI0D14850g or YALI0D24629g) and YALI0F29975g and YALI0E18590g.
- acetyl-CoA + H2O -> acetate + CoA + H+ in the mitochondrion. acetyl-CoA hydrolase, encoded by YALI0E30965g.
- (R)-carnitine + acetyl-CoA <-> CoA + O-acetylcarnitine in the mitochondrion. carnitine O-aceyltransferase, encoded by YALI0B10340g.
- acetyl-CoA + oxaloacetate(2-) + H2O -> citrate(3-) + CoA + H+ in the mitochondrion. citrate synthase, encoded by YALI0E00638g or YALI0E02684g.
- citrate(3-) <-> cis-aconitate(3-) + H2O in the mitochondrion. citrate to cis-aconitate(3-), encoded by YALI0D09361g.
- cis-aconitate(3-) + H2O <-> isocitrate(3-) in the mitochondrion. cis-aconitate(3-) to isocitrate, encoded by YALI0D09361g.
- isocitrate(3-) + NAD -> 2-oxoglutarate + CO2 + NADH in the mitochondrion. isocitrate dehydrogenase (NAD+), encoded by YALI0E05137g and YALI0D06303g.
- cis-aconitate(3-) <-> trans-aconitate(3-) in the mitochondrion. spontaneous cis-aconitate(3-) to trans-aconitate, no gene assigned. PMID 11329290.
- L-serine + pyruvate <-> hydroxypyruvate + L-alanine in the mitochondrion. serine-pyruvate transaminase, encoded by YALI0E16643g.
- oxaloacetate(2-) + propionyl-CoA + H2O -> 2-methylcitrate(3-) + CoA + H+ in the mitochondrion. 2-methylcitrate synthase, encoded by YALI0E00638g or YALI0E02684g.
- 2-methylcitrate(3-) <-> (2S,3R)-3-hydroxybutane-1,2,3-tricarboxylic acid in the mitochondrion. aconitase, encoded by YALI0F02497g.
- (2S,3R)-3-hydroxybutane-1,2,3-tricarboxylic acid -> pyruvate + succinate in the mitochondrion. methylisocitrate lyase, encoded by YALI0F31999g.
- succinate + ubiquinone-6 <-> fumarate + ubiquinol-6 in the mitochondrion. succinate dehydrogenase (ubiquinone-6), encoded by YALI0A14784g and YALI0D11374g and YALI0E29667g and YALI0D23397g.
- fumarate + H2O <-> (S)-malate in the mitochondrion. fumarase, encoded by YALI0C06776g.
- (S)-malate + NAD <-> H+ + NADH + oxaloacetate(2-) in the mitochondrion. malate dehydrogenase, encoded by YALI0D16753g.
- (S)-malate + NAD -> CO2 + NADH + pyruvate in the mitochondrion. malic enzyme (NAD), encoded by YALI0E18634g.
- FADH2 + fumarate -> FAD + succinate in the mitochondrion. fumarate reductase, encoded by YALI0A14784g and YALI0E29667g and YALI0D23397g and YALI0D11374g.
- D-erythrose 4-phosphate(2-) + phosphoenolpyruvate + H2O -> 7-phospho-2-dehydro-3-deoxy-D-arabino-heptonic acid + phosphate in the mitochondrion. 2-deoxy-D-arabino-heptulosonate 7-phosphate synthetase, encoded by YALI0B20020g.
- 2-hydroxybutyric acid + NAD <-> 2-oxobutanoate + H+ + NADH in the cytoplasm. 2-hydroxybutyrate:NAD+ oxidoreductase, no gene assigned. PMID 18846089.
- O-succinyl-L-homoserine + H2O <-> 2-oxobutanoate + ammonium + H+ + succinate in the cytoplasm. O-succinylhomoserine lyase (elimination), encoded by YALI0D17402g.
- (2S)-2-isopropyl-3-oxosuccinate(2-) + H+ -> 4-methyl-2-oxopentanoate + CO2 in the mitochondrion. 2-oxo-4-methyl-3-carboxypentanoate decarboxylation, encoded by YALI0D01265g.
- 3',5'-cyclic dAMP + H2O -> dAMP + H+ in the cytoplasm. 3',5'-cyclic-nucleotide phosphodiesterase, encoded by YALI0A08041g.
- dAMP + H2O -> 2'-deoxyadenosine + phosphate in the cytoplasm. 5'-nucleotidase (dAMP), no gene assigned. PMID 18846089.
- 2'-deoxyadenosine + phosphate <-> 2-deoxy-D-ribofuranose 1-phosphate + adenine in the cytoplasm. purine-nucleoside phosphorylase (deoxyadenosine), encoded by YALI0F30129g.
- 2'-deoxyuridine + phosphate <-> 2-deoxy-D-ribofuranose 1-phosphate + uracil in the cytoplasm. deoxyuridine phosphorylase, encoded by YALI0F30129g.
- 2'-deoxyguanosine + phosphate <-> 2-deoxy-D-ribofuranose 1-phosphate + guanine in the cytoplasm. purine-nucleoside phosphorylase (deoxyguanosine), encoded by YALI0F30129g.
- 2'-deoxyinosine + phosphate <-> 2-deoxy-D-ribofuranose 1-phosphate + hypoxanthine in the cytoplasm. purine-nucleoside phosphorylase (deoxyinosine), encoded by YALI0F30129g.
- phosphate + thymidine <-> 2-deoxy-D-ribofuranose 1-phosphate + thymine in the cytoplasm. thymidine phosphorylase, encoded by YALI0F30129g.
- PRPP + hypoxanthine <-> pyrophosphate + IMP in the cytoplasm. hypoxanthine phosphoribosyltransferase (Hypoxanthine), encoded by YALI0E16753g.
- IMP + H2O -> inosine + phosphate in the cytoplasm. 5'-nucleotidase (IMP), encoded by YALI0E11913g.
- ATP + inosine -> ADP + H+ + IMP in the cytoplasm. insosine kinase, no gene assigned. PMID 18846089.
- GTP + IMP + L-aspartate -> GDP + 2 H+ + adenylo-succinate + phosphate in the cytoplasm. adenylosuccinate synthase, encoded by YALI0E28963g.
- adenylo-succinate <-> AMP + fumarate in the cytoplasm. adenylosuccinate lyase, encoded by YALI0B17402g.
- 5'-phosphoribosyl-4-(N-succinocarboxamide)-5-aminoimidazole <-> AICAR + fumarate in the cytoplasm. adenylosuccinate lyase, encoded by YALI0B17402g.
- 10-formyl-THF + AICAR <-> THF + phosphoribosyl-formamido-carboxamide in the cytoplasm. phosphoribosylaminoimidazolecarboxamide formyltransferase, encoded by YALI0D24409g.
- THF + ATP + formate -> 10-formyl-THF + ADP + phosphate in the cytoplasm. formate-tetrahydrofolate ligase, encoded by YALI0F30745g or YALI0E01056g.
- 5,10-methenyl-THF + H2O <-> 10-formyl-THF + H+ in the cytoplasm. methenyltetrahydrofolate cyclohydrolase, encoded by YALI0F30745g or YALI0E01056g.
- 10-formyl-THF + 5-phospho-ribosyl-glycineamide -> THF + H+ + 5'-phosphoribosyl-N-formylglycineamide in the cytoplasm. glycinamide ribotide transformylase, encoded by YALI0D03069g.
- THF + L-serine <-> 5,10-methylenetetrahydrofolate(2-) + L-glycine + H2O in the cytoplasm. glycine hydroxymethyltransferase, encoded by YALI0E16346g.
- 3-methyl-2-oxobutanoate + 5,10-methylenetetrahydrofolate(2-) + H2O -> 2-dehydropantoate + THF in the cytoplasm. 3-methyl-2-oxobutanoate hydroxymethyltransferase, encoded by YALI0B18898g.
- 2-dehydropantoate + H+ + NADPH -> (R)-pantoate + NADP(+) in the cytoplasm. 2-dehydropantoate 2-reductase, encoded by YALI0F20900g.
- (R)-pantoate + ATP + beta-alanine -> (R)-pantothenate + AMP + pyrophosphate + H+ in the cytoplasm. pantothenate synthase, encoded by YALI0B06006g.
- (R)-pantothenate + ATP -> (R)-4'-phosphopantothenic acid + ADP + H+ in the cytoplasm. pantothenate kinase, encoded by YALI0D25476g.
- (R)-4'-phosphopantothenic acid + CTP + L-cysteine -> CMP + pyrophosphate + H+ + N-[(R)-4-phosphonopantothenoyl]-L-cysteine in the cytoplasm. phosphopantothenate-cysteine ligase, no gene assigned. PMID 18846089.
- H+ + N-[(R)-4-phosphonopantothenoyl]-L-cysteine -> CO2 + pantetheine 4'-phosphate in the cytoplasm. phosphopantothenoylcysteine decarboxylase, no gene assigned. PMID 18846089.
- ATP + H+ + pantetheine 4'-phosphate -> 3'-dephospho-CoA + pyrophosphate in the cytoplasm. pantetheine-phosphate adenylyltransferase, no gene assigned. PMID 18846089.
- 3'-dephospho-CoA + ATP -> ADP + CoA + H+ in the cytoplasm. dephospho-CoA kinase, no gene assigned. PMID 18846089.
- acetaldehyde + NADP(+) + H2O -> acetate + 2 H+ + NADPH in the cytoplasm. aldehyde dehydrogenase (acetaldehyde, NADP), encoded by YALI0F04444g.
- acetate + CoA + H+ <-> acetyl-CoA + H2O in the cytoplasm. acetyl-CoA hydrolase, encoded by YALI0E30965g.
- 3-methyl-2-oxobutanoate + acetyl-CoA + H2O -> 2-isopropylmalate + CoA + H+ in the cytoplasm. 2-isopropylmalate synthase, encoded by YALI0B07447g.
- 2-isopropylmaleic acid + H2O <-> 2-isopropylmalate in the cytoplasm. 2-isopropylmalate hydratase, encoded by YALI0B01364g.
- acetyl-CoA + acyl-carrier protein <-> acetyl-[acyl-carrier protein] + CoA in the cytoplasm. acetyl-CoA ACP transacylase, encoded by YALI0B15059g and YALI0B19382g.
- 2 acetyl-CoA -> acetoacetyl-CoA + CoA in the cytoplasm. acetyl-CoA C-acetyltransferase, encoded by YALI0B08536g.
- 3-hydroxy-3-methylglutaryl-CoA + CoA + H+ <-> acetoacetyl-CoA + acetyl-CoA + H2O in the cytoplasm. hydroxymethylglutaryl CoA synthase, encoded by YALI0F30481g.
- acetyl-CoA + ATP + bicarbonate <-> ADP + H+ + malonyl-CoA + phosphate in the cytoplasm. acetyl-CoA carboxylase, reaction, encoded by YALI0C11407g.
- 3 H+ + malonyl-CoA + 2 NADPH + octanoate -> CO2 + CoA + decanoate + 2 NADP(+) + H2O in the cytoplasm. fatty acid synthase (n-C10:0), encoded by YALI0E23185g and YALI0B15059g and YALI0C11407g and YALI0B19382g.
- decanoate + 3 H+ + malonyl-CoA + 2 NADPH -> CO2 + CoA + laurate + 2 NADP(+) + H2O in the cytoplasm. fatty acid synthase (n-C12:0), encoded by YALI0E23185g and YALI0B15059g and YALI0C11407g and YALI0B19382g.
- 3 H+ + laurate + malonyl-CoA + 2 NADPH -> CO2 + CoA + myristate + 2 NADP(+) + H2O in the cytoplasm. fatty acid synthase (n-C14:0), encoded by YALI0E23185g and YALI0B15059g and YALI0C11407g and YALI0B19382g.
- 3 H+ + malonyl-CoA + myristate + 2 NADPH -> CO2 + CoA + 2 NADP(+) + palmitate + H2O in the cytoplasm. fatty acid synthase (n-C16:0), encoded by YALI0E23185g and YALI0B15059g and YALI0C11407g and YALI0B19382g.
- indol-3-ylacetaldehyde + NADP(+) + H2O -> 2 H+ + indole-3-acetate + NADPH in the cytoplasm. aldehyde dehydrogenase (indole-3-acetaldehyde, NADP), encoded by YALI0F04444g.
- NADP(+) + zymosterol intermediate 1c <-> CO2 + H+ + NADPH + zymosterol intermediate 2 in the cytoplasm. C-3 sterol dehydrogenase, encoded by YALI0C22165g.
- H+ + NADPH + zymosterol intermediate 2 -> NADP(+) + zymosterol in the cytoplasm. C-3 sterol keto reductase (zymosterol), encoded by YALI0B17644g.
- 4alpha-methylzymosterol + H+ + NADPH + oxygen <-> NADP(+) + H2O + zymosterol intermediate 1a in the cytoplasm. C-4 methyl sterol oxidase, encoded by YALI0F11297g.
- H+ + NADPH + oxygen + zymosterol intermediate 1a <-> NADP(+) + 2 H2O + zymosterol intermediate 1b in the cytoplasm. C-4 methyl sterol oxidase, encoded by YALI0F11297g.
- H+ + NADPH + oxygen + zymosterol intermediate 1b <-> NADP(+) + H2O + zymosterol intermediate 1c in the cytoplasm. C-4 methyl sterol oxidase, encoded by YALI0F11297g.
- D-arabinose + NADP(+) -> D-arabinono-1,4-lactone + H+ + NADPH in the cytoplasm. D-arabinose 1-dehydrogenase (NADP), encoded by YALI0E18348g or YALI0C00319g or YALI0F18590g or YALI0F06974g or YALI0B21780g or YALI0D04092g or YALI0A15906g or YALI0C09119g or YALI0D07634g or YALI0A19910g or YALI0B07117g.
- D-arabinono-1,4-lactone + oxygen <-> dehydro-D-arabinono-1,4-lactone + hydrogen peroxide in the cytoplasm. D-arabinono-1,4-lactone oxidase, encoded by YALI0A21263g.
- D-arabinose + NAD <-> D-arabinono-1,4-lactone + H+ + NADH in the cytoplasm. D-arabinose 1-dehydrogenase (NAD), encoded by YALI0F30811g.
- D-glucose 6-phosphate + NADP(+) -> 6-O-phosphono-D-glucono-1,5-lactone + H+ + NADPH in the cytoplasm. glucose 6-phosphate dehydrogenase, encoded by YALI0E22649g.
- 6-O-phosphono-D-glucono-1,5-lactone + H2O -> 6-phospho-D-gluconate + H+ in the cytoplasm. 6-phosphogluconolactonase, encoded by YALI0E11671g.
- 6-phospho-D-gluconate + NADP(+) -> CO2 + D-ribulose 5-phosphate + NADPH in the cytoplasm. phosphogluconate dehydrogenase, encoded by YALI0B15598g.
- D-ribulose 5-phosphate -> 2-hydroxy-3-oxobutyl phosphate + formate + H+ in the cytoplasm. 3,4-dihydroxy-2-butanone-4-phosphate synthase, encoded by YALI0B08965g.
- 2-hydroxy-3-oxobutyl phosphate + 5-amino-6-(D-ribitylamino)uracil -> 6,7-dimethyl-8-(1-D-ribityl)lumazine + phosphate + 2 H2O in the cytoplasm. riboflavin synthase, encoded by YALI0A12045g.
- 2 6,7-dimethyl-8-(1-D-ribityl)lumazine -> 5-amino-6-(D-ribitylamino)uracil + riboflavin in the cytoplasm. riboflavin synthase, encoded by YALI0C01111g.
- ATP + riboflavin -> ADP + FMN + H+ in the cytoplasm. riboflavin kinase, encoded by YALI0B01826g.
- ATP + FMN + H+ -> pyrophosphate + FAD in the cytoplasm. FMN adenylyltransferase, encoded by YALI0D25564g.
- 1.1358 (1->3)-beta-D-glucan + 0.051 AMP + 59.276 ATP + 0.05 CMP + 0.003587 dAMP + 0.002432 dCMP + 0.002432 dGMP + 0.003587 dTMP + 0.32518 L-glycine + 0.51852 glycogen + 0.051 GMP + lipid + 0.82099 mannan + 0.02 sulphate + 0.067 UMP + 0.0009 riboflavin + 1e-06 (1->6)-beta-D-glucan + 0.04288 Cys-tRNA(Cys) + 0.268 Glu-tRNA(Glu) + 0.25371 Ser-tRNA(Ser) + 0.075041 His-tRNA(His) + 0.25014 Leu-tRNA(Leu) + 0.35734 Ala-tRNA(Ala) + 0.268 Gln-tRNA(Gln) + 0.028 Trp-tRNA(Trp) + 0.17152 Asp-tRNA(Asp) + 0.19653 Thr-tRNA(Thr) + 0.12864 Pro-tRNA(Pro) + 0.17152 Asn-tRNA(Asn) + 0.050027 Met-tRNA(Met) + 0.096481 Tyr-tRNA(Tyr) + 0.25728 Val-tRNA(Val) + 0.11435 Phe-tRNA(Phe) + 0.13579 Arg-tRNA(Arg) + 0.23942 Lys-tRNA(Lys) + 0.17152 Ile-tRNA(Ile) + 1e-06 Gly-tRNA(Gly) -> 59.276 ADP + biomass + 59.305 phosphate + 0.04288 tRNA(Cys), cytoplasmic + 0.268 tRNA(Glu), cytoplasmic + 0.25371 tRNA(Ser), cytoplasmic + 0.075041 tRNA(His), cytoplasmic + 0.25014 tRNA(Leu), cytoplasmic + 0.35734 tRNA(Ala), cytoplasmic + 0.268 tRNA(Gln), cytoplasmic + 0.028 tRNA(Trp), cytoplasmic + 0.17152 tRNA(Asp), cytoplasmic + 0.19653 tRNA(Thr), cytoplasmic + 0.12864 tRNA(Pro), cytoplasmic + 0.17152 tRNA(Asn), cytoplasmic + 0.050027 tRNA(Met), cytoplasmic + 0.096481 tRNA(Tyr), cytoplasmic + 0.25728 tRNA(Val), cytoplasmic + 0.11435 tRNA(Phe), cytoplasmic + 0.13579 tRNA(Arg), cytoplasmic + 0.23942 tRNA(Lys), cytoplasmic + 0.17152 tRNA(Ile), cytoplasmic + 1e-06 tRNA(Gly), cytoplasmic in the cytoplasm. biomass production, no gene assigned.
- ATP + L-alanine + tRNA(Ala), cytoplasmic -> Ala-tRNA(Ala) + AMP + pyrophosphate in the cytoplasm. alanyl-tRNA synthetase, encoded by YALI0B04180g.
- Ala-tRNA(Ala) -> protein in the cytoplasm. protein production, no gene assigned.
- ATP + L-arginine + tRNA(Arg), cytoplasmic -> AMP + Arg-tRNA(Arg) + pyrophosphate in the cytoplasm. arginyl-tRNA synthetase, encoded by YALI0E17985g.
- Arg-tRNA(Arg) -> protein in the cytoplasm. protein production, no gene assigned.
- ATP + L-asparagine + tRNA(Asn), cytoplasmic -> AMP + Asn-tRNA(Asn) + pyrophosphate in the cytoplasm. Asparaginyl-tRNA synthetase, encoded by YALI0E05005g.
- Asn-tRNA(Asn) -> protein in the cytoplasm. protein production, no gene assigned.
- ATP + L-aspartate + tRNA(Asp), cytoplasmic -> AMP + Asp-tRNA(Asp) + pyrophosphate in the cytoplasm. Aspartyl-tRNA synthetase, encoded by YALI0D22264g.
- Asp-tRNA(Asp) -> protein in the cytoplasm. protein production, no gene assigned.
- ATP + L-cysteine + tRNA(Cys), cytoplasmic -> AMP + Cys-tRNA(Cys) + pyrophosphate in the cytoplasm. cysteinyl-tRNA synthetase, encoded by YALI0D15268g.
- Cys-tRNA(Cys) -> protein in the cytoplasm. protein production, no gene assigned.
- ATP + L-glutamine + tRNA(Gln), cytoplasmic -> AMP + pyrophosphate + Gln-tRNA(Gln) in the cytoplasm. glutaminyl-tRNA synthetase, encoded by YALI0C03674g.
- Gln-tRNA(Gln) -> protein in the cytoplasm. protein production, no gene assigned.
- ATP + L-glutamate + tRNA(Glu), cytoplasmic -> AMP + pyrophosphate + Glu-tRNA(Glu) in the cytoplasm. glutamyl-tRNA synthetase, encoded by YALI0E28468g.
- Glu-tRNA(Glu) -> protein in the cytoplasm. protein production, no gene assigned.
- ATP + L-glycine + tRNA(Gly), cytoplasmic -> AMP + pyrophosphate + Gly-tRNA(Gly) in the cytoplasm. glycyl-tRNA synthetase, encoded by YALI0E14597g.
- Gly-tRNA(Gly) -> protein in the cytoplasm. protein production, no gene assigned.
- ATP + L-histidine + tRNA(His), cytoplasmic -> AMP + pyrophosphate + His-tRNA(His) in the cytoplasm. Histidyl-tRNA synthetase, encoded by YALI0E13123g.
- His-tRNA(His) -> protein in the cytoplasm. protein production, no gene assigned.
- ATP + L-isoleucine + tRNA(Ile), cytoplasmic -> AMP + pyrophosphate + Ile-tRNA(Ile) in the cytoplasm. isoleucyl-tRNA synthetase, encoded by YALI0A00264g.
- Ile-tRNA(Ile) -> protein in the cytoplasm. protein production, no gene assigned.
- ATP + L-leucine + tRNA(Leu), cytoplasmic -> AMP + pyrophosphate + Leu-tRNA(Leu) in the cytoplasm. leucyl-tRNA synthetase, encoded by YALI0E24607g.
- Leu-tRNA(Leu) -> protein in the cytoplasm. protein production, no gene assigned.
- ATP + L-lysine + tRNA(Lys), cytoplasmic -> AMP + pyrophosphate + Lys-tRNA(Lys) in the cytoplasm. lysyl-tRNA synthetase, encoded by YALI0F16291g.
- Lys-tRNA(Lys) -> protein in the cytoplasm. protein production, no gene assigned.
- ATP + L-methionine + tRNA(Met), cytoplasmic -> AMP + pyrophosphate + Met-tRNA(Met) in the cytoplasm. methionyl-tRNA synthetase, encoded by YALI0F29843g.
- Met-tRNA(Met) -> protein in the cytoplasm. protein production, no gene assigned.
- ATP + L-phenylalanine + tRNA(Phe), cytoplasmic -> AMP + pyrophosphate + Phe-tRNA(Phe) in the cytoplasm. phenylalanyl-tRNA synthetase, encoded by YALI0D16643g and YALI0E22979g.
- Phe-tRNA(Phe) -> protein in the cytoplasm. protein production, no gene assigned.
- ATP + L-proline + tRNA(Pro), cytoplasmic -> AMP + pyrophosphate + H+ + Pro-tRNA(Pro) in the cytoplasm. prolyl-tRNA synthetase, encoded by YALI0E05027g.
- Pro-tRNA(Pro) -> protein in the cytoplasm. protein production, no gene assigned.
- ATP + L-serine + tRNA(Ser), cytoplasmic -> AMP + pyrophosphate + Ser-tRNA(Ser) in the cytoplasm. seryl-tRNA synthetase, encoded by YALI0F02629g or YALI0B05918g.
- Ser-tRNA(Ser) -> protein in the cytoplasm. protein production, no gene assigned.
- ATP + L-threonine + tRNA(Thr), cytoplasmic -> AMP + pyrophosphate + Thr-tRNA(Thr) in the cytoplasm. threonyl-tRNA synthetase, encoded by YALI0F11231g.
- Thr-tRNA(Thr) -> protein in the cytoplasm. protein production, no gene assigned.
- ATP + L-tryptophan + tRNA(Trp), cytoplasmic -> AMP + pyrophosphate + Trp-tRNA(Trp) in the cytoplasm. tryptophanyl-tRNA synthetase, encoded by YALI0B08943g.
- Trp-tRNA(Trp) -> protein in the cytoplasm. protein production, no gene assigned.
- ATP + L-tyrosine + tRNA(Tyr), cytoplasmic -> AMP + pyrophosphate + Tyr-tRNA(Tyr) in the cytoplasm. tyrosyl-tRNA synthetase, encoded by YALI0C15224g.
- Tyr-tRNA(Tyr) -> protein in the cytoplasm. protein production, no gene assigned.
- ATP + L-valine + tRNA(Val), cytoplasmic -> AMP + pyrophosphate + Val-tRNA(Val) in the cytoplasm. valyl-tRNA synthetase, encoded by YALI0F20218g.
- Val-tRNA(Val) -> protein in the cytoplasm. protein production, no gene assigned.
- formate + NAD -> CO2 + NADH in the cytoplasm. formate dehydrogenase, encoded by YALI0A12353g or YALI0E14256g or YALI0C08074g or YALI0F28765g or YALI0B22506g or YALI0E15840g or YALI0F15983g or YALI0B21670g or YALI0F13937g or YALI0B19976g or YALI0C14344g.
- S-formylglutathione + H2O <-> formate + glutathione + H+ in the cytoplasm. S-formylglutathione hydralase, encoded by YALI0C20405g.
- formate + ATP + 5-phospho-ribosyl-glycineamide <-> ADP + phosphate + 5'-phosphoribosyl-N-formylglycineamide in the cytoplasm. glycinamide ribonucleotide transformylase, encoded by YALI0B23188g.